AGORA2 Thermus scotoductus DSM 8553: Reactions with no subsystem
Organism: Thermus scotoductus DSM 8553
15 reactions and 4 genes.

1. ATP synthase (four protons for one ATP), periplasmatic (ATPS4pp)
   ADP [cytosol] + 4 H+ [periplasm] + phosphate [cytosol] -> ATP [cytosol] + H2O [cytosol] + 3 H+ [cytosol]

2. cytochrome oxidase bd (ubiquinol-8: 2 protons), periplasmatic (CYTBDpp)
   2 H+ [cytosol] + 0.5 O2 [cytosol] + Ubiquinol-8 [cytosol] -> H2O [cytosol] + 2 H+ [periplasm] + Ubiquinone-8 [cytosol]

3. NADH dehydrogenase (ubiquinone-8 ) (NADH5), EC 1.6.5.3
   H+ + NADH + Ubiquinone-8 -> NAD+ + Ubiquinol-8  (cytosol)
   Genes: F604_RS0104700

4. NADH dehydrogenase (ubiquinone-8 & 3.5 protons), periplasmatic (NADH6pp)
   4.5 H+ [cytosol] + NADH [cytosol] + Ubiquinone-8 [cytosol] -> 3.5 H+ [periplasm] + NAD+ [cytosol] + Ubiquinol-8 [cytosol]

5. NADH dehydrogenase (demethylmenaquinone-8 & 2.8 protons), periplasmatic (NADH8pp)
   2-Demethylmenaquinone 8 [cytosol] + 3.8 H+ [cytosol] + NADH [cytosol] -> 2-Demethylmenaquinol 8 [cytosol] + 2.8 H+ [periplasm] + NAD+ [cytosol]

6. NADH dehydrogenase (demethylmenaquinone-8 & 0 protons) (NADH9), EC 1.6.5.3
   2-Demethylmenaquinone 8 + H+ + NADH -> 2-Demethylmenaquinol 8 + NAD+  (cytosol)
   Genes: F604_RS0104700

7. Nitrate reductase (Ubiquinol-8), periplasmatic (NO3R1pp)
   2 H+ [cytosol] + Nitrate [cytosol] + Ubiquinol-8 [cytosol] -> H2O [cytosol] + 2 H+ [periplasm] + Nitrite [cytosol] + Ubiquinone-8 [cytosol]

8. Cytochrome c nitrite reductase (NTRIR5), EC 1.7.2.2
   6 Ferricytochrome c + 2 H2O + Ammonium <-> 6 Ferrocytochrome C + 8 H+ + Nitrite  (cytosol)
   Genes: F604_RS0103120

9. cytochrome-c oxidase (2 protons) (CYO1b), EC 1.9.3.1
   2 Ferrocytochrome C + 2 H+ + 0.5 O2 -> 2 Ferricytochrome c + H2O  (cytosol)
   Genes: coxB or ctaD or ctaD

10. cytochrome-c oxidase (H+/e- = 2), periplasmatic (CYOO3pp)
   2 Ferrocytochrome C [cytosol] + 6 H+ [cytosol] + 0.5 O2 [cytosol] -> 2 Ferricytochrome c [cytosol] + H2O [cytosol] + 4 H+ [periplasm]

11. cytochrome oxidase bd (menaquinol-8: 2 protons), periplasmatic (CYTBD2pp)
   2 H+ [cytosol] + Menaquinol 8 [cytosol] + 0.5 O2 [cytosol] -> H2O [cytosol] + 2 H+ [periplasm] + Menaquinone 8 [cytosol]

12. NADH dehydrogenase (menaquinone-8 & 0 protons) (NADH10), EC 1.6.5.3
   H+ + Menaquinone 8 + NADH -> Menaquinol 8 + NAD+  (cytosol)
   Genes: F604_RS0104700

13. Nitrate reductase (Menaquinol-8), periplasmatic (NO3R2pp)
   2 H+ [cytosol] + Menaquinol 8 [cytosol] + Nitrate [cytosol] -> H2O [cytosol] + 2 H+ [periplasm] + Menaquinone 8 [cytosol] + Nitrite [cytosol]

14. NADH dehydrogenase (menaquinone-8 & 2 protons), periplasmatic (NADH7pp)
   3 H+ [cytosol] + Menaquinone 8 [cytosol] + NADH [cytosol] -> 2 H+ [periplasm] + Menaquinol 8 [cytosol] + NAD+ [cytosol]

15. bio1
   0.0030965 10-Formyltetrahydrofolate + 0.0030965 2-Demethylmenaquinone 8 + 0.0030965 5-Methyltetrahydrofolate + 0.0030965 acyl carrier protein + 0.025011 Peptidoglycan polymer (n subunits) + 0.0030965 Adenosylcobalamin + 0.42793 L-alanine + 0.0030965 S-Adenosyl-L-methionine + 0.2467 L-arginine + 0.20083 L-asparagine + 0.20083 L-aspartate + 40.1102 ATP + 0.0030965 calcium(2+) + 0.0030965 Chloride + 0.010648 cardiolipin (tetraoctadecanoyl, n-C18:0) + 0.010648 cardiolipin (14-methyl-hexadecanoyl, anteiso-C17) + 0.010648 cardiolipin (15-methyl-hexadecanoyl, iso-C17) + 0.0030965 CoA + 0.0030965 Co2+ + 0.084104 CTP + 0.0030965 Cu2+ + 0.076147 L-cysteine + 0.011277 dATP + 0.02076 dCTP + 0.02076 dGTP + DNA replication + 0.011277 dTTP + 0.0030965 FAD + 0.0030965 Fe2+ + 0.0030965 Fe3+ + 0.21909 L-glutamine + 0.21909 L-glutamate + 0.50987 Glycine + 0.001806 glycerol teichoic acid (n=45), linked, unsubstituted + 0.001806 glycerol teichoic acid (n=45), linked, D-ala substituted + 0.001806 glycerol teichoic acid (n=45), linked, glucose substituted + 0.0030965 Reduced glutathione + 0.13541 GTP + 35.5403 H2O + 0.079264 L-histidine + 0.2418 L-isoleucine + 0.0030965 potassium + 0.37539 L-leucine + 0.28544 L-lysine + 0.1278 L-methionine + 0.0030965 magnesium + 0.0030965 Mn2+ + 0.0030965 Menaquinone 8 + 0.0030965 NAD+ + 0.0030965 NADP+ + 0.010648 phosphatidylethanolamine (dioctadecanoyl, n-C18:0) + 0.010648 Phosphatidylethanolamine (14-methyl-hexadecanoyl, anteiso-C17) + 0.010648 Phosphatidylethanolamine (15-methyl-hexadecanoyl, iso-C17) + 0.010648 Phosphatidylglycerol (dioctadecanoyl, n-C18:0) + 0.010648 Phosphatidylglycerol (14-methyl-hexadecanoyl, anteiso-C17) + 0.010648 Phosphatidylglycerol (15-methyl-hexadecanoyl, iso-C17) + 0.15452 L-phenylalanine + 0.0030965 Protoheme + 0.18435 L-proline + Protein biosynthesis + 0.0030965 Putrescine + 0.0030965 Pyridoxal 5-phosphate + 0.0030965 Ubiquinone-8 + 0.0030965 Riboflavin + RNA transcription + 0.17946 L-serine + 0.0030965 Siroheme + 0.0030965 sulfate + 0.0030965 Spermidine + 0.001885 minor teichoic acid (acetylgalactosamine glucose phosphate, n=30) + 0.0030965 5,6,7,8-Tetrahydrofolate + 0.0030965 Thiamine diphosphate + 0.21107 L-threonine + 0.047202 L-tryptophan + 0.12068 L-tyrosine + 0.025011 Undecaprenyl diphosphate + 0.090832 UTP + 0.35223 L-valine + 0.0030965 Zinc -> 0.025011 Peptidoglycan polymer (n-1 subunits) + 40 ADP + 0.0030965 apoprotein + Produced biomass + 0.0030965 Cobinamide + 0.0030965 5,6-Dimethylbenzimidazole + 40 H+ + 39.9969 phosphate + 0.48459 Diphosphate  (cytosol)